One subsystem of SRR9205990.asm1 (Gibbons-Lab/2021_microbiome_course_data), a genome-scale metabolic model of an organism or community that the file does not name: 4 reactions and 2 genes.
The model file names no subsystems; reactions are grouped by the subsystem or pathway that their identifiers have in BiGG, VMH, KEGG or MetaCyc, so a group may be only a fragment of its pathway.

1. Acetyl-CoA synthase (propionate), EC 6.2.1.17
   ATP + Coenzyme A + Propionate (n-C3:0) => AMP + Propanoyl-CoA + Diphosphate  (cytosol)
   Genes: k141_23_93
   MetaNetX MNXR95222

2. PACPT_1
   Coenzyme A + Propionyladenylate <=> AMP + Propanoyl-CoA  (cytosol)
   Genes: k141_23_93

3. Propionyl-CoA carboxylase, EC 6.4.1.3
   ATP + Bicarbonate + Propanoyl-CoA => ADP + H+ + (S)-Methylmalonyl-CoA + Phosphate  (cytosol)
   Genes: k141_49_104
   Rhea 23720, 23721; KEGG R01859; MetaNetX MNXR103100

4. APAT_1
   ATP + Propionate (n-C3:0) <=> Propionyladenylate + Diphosphate  (cytosol)
   Genes: k141_23_93

Genes: k141_23_93, k141_49_104

Subsystem: Propanoate metabolism